Limonene and pinene degradation in Mycobacterium tuberculosis (strain ATCC 25177 / H37Ra)
Subsystem of Path2Models BMID000000140923, a genome-scale metabolic model of Mycobacterium tuberculosis (strain ATCC 25177 / H37Ra). It holds 19 reactions and 57 genes.
The model assigns no subsystems; reactions are grouped by the KEGG pathway of their KEGG reaction, so a group may be only a fragment of its pathway. Arrows are two-way because the pipeline did not curate directions.

1. alpha-Pinene dehydrogenase, EC 1.14.-.-
   H2O + Myrtenol + an oxidized electron acceptor <-> AH2 + dioxygen + alpha-pinene  (intracellular)
   Genes: MRA_0143 or MRA_0336 or MRA_0572 or MRA_0575 or MRA_0775 or MRA_0787 or MRA_1264 or MRA_1403 or MRA_1677 or MRA_1793 or MRA_1799 or MRA_1891 or MRA_2286 or MRA_2288 or MRA_2295 or MRA_3091 or MRA_3153 or MRA_3720
   KEGG R06401

2. alpha-Pinene monooxygenase, EC 1.14.-.-
   H2O + pinocarveol <-> 2 H(+) + dioxygen + alpha-pinene + 2 e(-)  (intracellular)
   Genes: MRA_0143 or MRA_0336 or MRA_0572 or MRA_0575 or MRA_0775 or MRA_0787 or MRA_1264 or MRA_1403 or MRA_1677 or MRA_1793 or MRA_1799 or MRA_1891 or MRA_2286 or MRA_2288 or MRA_2295 or MRA_3091 or MRA_3153 or MRA_3720
   KEGG R06404

3. limonene 1,2-monooxygenase, EC 1.14.13.107
   H2O + (4R)-limonene 1beta,2beta-epoxide + NAD(+) <-> H(+) + NADH(2-) + dioxygen + (4R)-limonene  (intracellular)
   Genes: MRA_3654
   KEGG R06398

4. limonene,NADPH:oxygen oxidoreductase, EC 1.14.13.107
   H2O + (4R)-limonene 1beta,2beta-epoxide + NADP(+) <-> H(+) + dioxygen + NADPH + (4R)-limonene  (intracellular)
   Genes: MRA_3654
   KEGG R09393

5. (S)-limonene,NADH:oxygen oxidoreductase, EC 1.14.13.107
   H2O + a (4S)-1,2-epoxymenth-8-ene + NAD(+) <-> H(+) + NADH(2-) + dioxygen + (4S)-limonene  (intracellular)
   Genes: MRA_3654
   KEGG R09385

6. (S)-limonene,NADPH:oxygen oxidoreductase, EC 1.14.13.107
   H2O + NADP(+) + a (4S)-1,2-epoxymenth-8-ene <-> H(+) + dioxygen + NADPH + (4S)-limonene  (intracellular)
   Genes: MRA_3654
   KEGG R09389

7. Aldehyde:NAD+ oxidoreductase, EC 1.2.1.3
   H2O + perillyl aldehyde + NAD(+) <-> 2 H(+) + NADH(2-) + perillate  (intracellular)
   Genes: MRA_0154 or MRA_0231 or MRA_0464 or MRA_0777
   KEGG R06366

8. perillic acid:CoA ligase (ADP-forming), EC 6.2.1.-
   H2O + ADP + phosphate + Perillyl-CoA <-> CoA + perillate + ATP  (intracellular)
   Genes: MRA_0038 or MRA_0860 or MRA_1561 or MRA_1562 or MRA_3552
   KEGG R06367

9. perillic acid:CoA ligase (AMP-forming), EC 6.2.1.-
   diphosphate(3-) + AMP + H2O + Perillyl-CoA <-> CoA + perillate + ATP  (intracellular)
   Genes: MRA_0038 or MRA_0860 or MRA_1561 or MRA_1562 or MRA_3552
   KEGG R06368

10. limonene-1,2-epoxide hydrolase, EC 3.3.2.8
   H2O + (4R)-limonene 1beta,2beta-epoxide <-> (1S,2S,4R)-limonene-1,2-diol  (intracellular)
   Genes: MRA_2766A
   KEGG R05784

11. trans-2-Methyl-5-isopropylhexa-2,5-dienoyl-CoA hydro-lyase, EC 4.2.1.17
   3-Hydroxy-2,6-dimethyl-5-methylene-heptanoyl-CoA <-> trans-2-Methyl-5-isopropylhexa-2,5-dienoyl-CoA + H2O  (intracellular)
   Genes: MRA_0230 or MRA_0461 or MRA_0641 or MRA_0683 or MRA_0685 or MRA_0868 or MRA_0912 or MRA_0978 or MRA_1080 or MRA_1081 or MRA_1151 or MRA_1152 or MRA_1481 or MRA_1945 or MRA_2511 or MRA_2707 or MRA_2854 or MRA_3071 or MRA_3413 or MRA_3414 or MRA_3555 or MRA_3589 or MRA_3814
   KEGG R06412

12. trans-2-Methyl-5-isopropylhexa-2,5-dienoate-CoA ligase, EC 6.2.1.-
   diphosphate(3-) + trans-2-Methyl-5-isopropylhexa-2,5-dienoyl-CoA + AMP <-> CoA + ATP + trans-2-Methyl-5-isopropylhexa-2,5-dienoic acid  (intracellular)
   Genes: MRA_0038 or MRA_0860 or MRA_1561 or MRA_1562 or MRA_3552
   KEGG R06410

13. cis-2-Methyl-5-isopropylhexa-2,5-dienoyl-CoA hydro-lyase, EC 4.2.1.17
   3-Hydroxy-2,6-dimethyl-5-methylene-heptanoyl-CoA <-> cis-2-Methyl-5-isopropylhexa-2,5-dienoyl-CoA + H2O  (intracellular)
   Genes: MRA_0230 or MRA_0461 or MRA_0641 or MRA_0683 or MRA_0685 or MRA_0868 or MRA_0912 or MRA_0978 or MRA_1080 or MRA_1081 or MRA_1151 or MRA_1152 or MRA_1481 or MRA_1945 or MRA_2511 or MRA_2707 or MRA_2854 or MRA_3071 or MRA_3413 or MRA_3414 or MRA_3555 or MRA_3589 or MRA_3814
   KEGG R06411

14. cis-2-Methyl-5-isopropylhexa-2,5-dienoate-CoA ligase, EC 6.2.1.-
   cis-2-Methyl-5-isopropylhexa-2,5-dienoyl-CoA + diphosphate(3-) + AMP <-> CoA + ATP + cis-2-Methyl-5-isopropylhexa-2,5-dienoic acid  (intracellular)
   Genes: MRA_0038 or MRA_0860 or MRA_1561 or MRA_1562 or MRA_3552
   KEGG R06409

15. 2,6-Dimethyl-5-methylene-3-oxo-heptanoyl-CoA C-acetyltransferase, EC 2.3.1.-
   CoA + 2,6-Dimethyl-5-methylene-3-oxo-heptanoyl-CoA <-> propionyl-CoA(4-) + 3-Isopropylbut-3-enoyl-CoA  (intracellular)
   Genes: MRA_0117 or MRA_0140 or MRA_0236 or MRA_0524 or MRA_1262
   KEGG R06414

16. R06397, EC 6.2.1.-
   (3S)-3-isopropenyl-6-oxoheptanoate <-> (3S)-3-Isopropenyl-6-oxoheptanoyl-CoA  (intracellular)
   Genes: MRA_0038 or MRA_0860 or MRA_1561 or MRA_1562 or MRA_3552
   KEGG R06397

17. (3R)-3-isopropenyl-6-oxoheptanoate:CoA ligase (ADP-forming), EC 6.2.1.-
   H2O + ADP + phosphate + (3R)-3-Isopropenyl-6-oxoheptanoyl-CoA <-> CoA + ATP + (3R)-3-isopropenyl-6-oxoheptanoate  (intracellular)
   Genes: MRA_0038 or MRA_0860 or MRA_1561 or MRA_1562 or MRA_3552
   KEGG R06396

18. (3R)-3-isopropenyl-6-oxoheptanoate:CoA ligase (AMP-forming), EC 6.2.1.-
   diphosphate(3-) + AMP + H2O + (3R)-3-Isopropenyl-6-oxoheptanoyl-CoA <-> CoA + ATP + (3R)-3-isopropenyl-6-oxoheptanoate  (intracellular)
   Genes: MRA_0038 or MRA_0860 or MRA_1561 or MRA_1562 or MRA_3552
   KEGG R06515

19. limonene-1,2-epoxide hydrolase, EC 3.3.2.8
   H2O + a (4S)-1,2-epoxymenth-8-ene <-> (1R,2R,4S)-limonene-1,2-diol  (intracellular)
   Genes: MRA_2766A
   KEGG R09387

Genes: MRA_0143, MRA_0336, MRA_0572, MRA_0575, MRA_0775, MRA_0787, MRA_1264, MRA_1403, MRA_1677, MRA_1793, MRA_1799, MRA_1891, MRA_2286, MRA_2288, MRA_2295, MRA_3091, MRA_3153, MRA_3720, MRA_3654, MRA_2766A, MRA_0154, MRA_0231, MRA_0464, MRA_0777, MRA_0038, MRA_0860, MRA_1561, MRA_1562, MRA_3552, MRA_0230, MRA_0461, MRA_0641, MRA_0683, MRA_0685, MRA_0868, MRA_0912, MRA_0978, MRA_1080, MRA_1081, MRA_1151, MRA_1152, MRA_1481, MRA_1945, MRA_2511, MRA_2707, MRA_2854, MRA_3071, MRA_3413, MRA_3414, MRA_3555, MRA_3589, MRA_3814, MRA_0117, MRA_0140, MRA_0236, MRA_0524, MRA_1262